Cardiolipin Biosynthesis CL(13:0/a-15:0/i-21:0/23:0) (SMP0624020)

Organism: Rattus norvegicus
Category: Metabolite Pathway / Metabolic
Propagated by homology from SMP0196728

Description
Cardiolipin (CL) is an important component of the inner mitochondrial membrane where it constitutes about 20% of the total lipid composition. It is essential for the optimal function of numerous enzymes that are involved in mitochondrial energy metabolism (Wikipedia). Cardiolipin biosynthesis occurs mainly in the mitochondria, but there also exists an alternative synthesis route for CDP-diacylglycerol that takes place in the endoplasmic reticulum. This second route may supplement this pathway. All membrane-localized enzymes are coloured dark green in the image. First, dihydroxyacetone phosphate (or glycerone phosphate) from glycolysis is used by the cytosolic enzyme glycerol-3-phosphate dehydrogenase [NAD(+)] to synthesize sn-glycerol 3-phosphate. Second, the mitochondrial outer membrane enzyme glycerol-3-phosphate acyltransferase esterifies an acyl-group to the sn-1 position of sn-glycerol 3-phosphate to form 1-acyl-sn-glycerol 3-phosphate (lysophosphatidic acid or LPA). Third, the enzyme 1-acyl-sn-glycerol-3-phosphate acyltransferase converts LPA into phosphatidic acid (PA or 1,2-diacyl-sn-glycerol 3-phosphate) by esterifying an acyl-group to the sn-2 position of the glycerol backbone. PA is then transferred to the inner mitochondrial membrane to continue cardiolipin synthesis. Fourth, magnesium-dependent phosphatidate cytidylyltransferase catalyzes the conversion of PA into CDP-diacylglycerol. Fifth, CDP-diacylglycerol--glycerol-3-phosphate 3-phosphatidyltransferase synthesizes phosphatidylglycerophosphate (PGP). Sixth, phosphatidylglycerophosphatase and protein-tyrosine phosphatase dephosphorylates PGP to form phosphatidylglycerol (PG). Last, cardiolipin synthase catalyzes the synthesis of cardiolipin by transferring a phosphatidyl group from a second CDP-diacylglycerol to PG. It requires a divalent metal cation cofactor.

References
PMID 15057822, PMID 22673903, PMID 15489334, PMID 15632090